A KEGG organism pathway
Organism: Listeria monocytogenes L99 (serotype 4a) (Prokaryotes > Bacteria > Bacilli > Listeria)
The steps and any description are KEGG's general ones. This genome's genes are matched to them by orthology.

## Genes
mvk (lmo4a_0010): mevalonate kinase [K00869; EC 2.7.1.36]
citC (lmo4a_1622): isocitrate dehydrogenase, NADP-dependent [K00031; EC 1.1.1.42]
kat (lmo4a_2851): Catalase [K03781; EC 1.11.1.6]
sodA (lmo4a_1497): iron/manganese superoxide dismutase [K04564; EC 1.15.1.1]

Name of this pathway: Peroxisome - Listeria monocytogenes L99 (serotype 4a)
KEGG pathway lml04146
Class: Cellular Processes > Transport and catabolism
